One subsystem of Path2Models BMID000000141845, a genome-scale metabolic model of Chloracidobacterium thermophilum (strain B): 1 reaction and 1 gene.
The model assigns no subsystems; reactions are grouped by the KEGG pathway of their KEGG reaction, so a group may be only a fragment of its pathway. Arrows are two-way because the pipeline did not curate directions.

- sedoheptulose 7-phosphate(2-) + 1-deoxy-1-imino-D-erythrose 4-phosphate <=> 3-amino-3-deoxy-D-fructose 6-phosphate + D-ribose 5-phosphate in the intracellular. sedoheptulose-7-phosphate:D-glyceraldehyde-3-phosphate glycolaldehydetransferase (EC 2.2.1.-, 2.2.1.1), encoded by Cabther_A1294.

Subsystem: Biosynthesis of ansamycins